One subsystem of EMBL GEMs Bacillus cytotoxicus NVH 391 98, a genome-scale metabolic model of Bacillus cytotoxicus NVH 391 98: 29 reactions and 34 genes.
The model file names no subsystems; reactions are grouped by the subsystem or pathway that their identifiers have in BiGG, VMH, KEGG or MetaCyc, so a group may be only a fragment of its pathway.

reaction | equation | compartment | EC | gene rule | PMID
Acetylornithine deacetylase | N2-Acetyl-L-ornithine + H2O -> Acetate + Ornithine | cytosol | 3.5.1.16 | - | -
Ornithine carbamoyltransferase | Carbamoyl phosphate + Ornithine <-> L-Citrulline + H+ + Phosphate | cytosol | 2.1.3.3 | WP_011983465.1 | -
Argininosuccinate synthase | L-Aspartate + ATP + L-Citrulline -> AMP + N(omega)-(L-Arginino)succinate + H+ + Diphosphate | cytosol | 6.3.4.5 | WP_012095764.1 | -
Argininosuccinate lyase | N(omega)-(L-Arginino)succinate <-> L-Arginine + Fumarate | cytosol | 4.3.2.1 | WP_012094667.1 or WP_012095763.1 | -
Arginine decarboxylase | L-Arginine + H+ -> Agmatine + CO2 | cytosol | 4.1.1.19 | WP_087095279.1 | -
Agmatinase | Agmatine + H2O -> Putrescine + Urea | cytosol | 3.5.3.11 | WP_012096328.1 | -
Putrescine Transaminase | 2-Oxoglutarate + Putrescine -> 4-Aminobutanal + L-Glutamate | cytosol | 2.6.1.82 | - | -
Aminobutyraldehyde dehydrogenase | 4-Aminobutanal + H2O + Nicotinamide adenine dinucleotide -> 4-Aminobutanoate + 2 H+ + Nicotinamide adenine dinucleotide - reduced | cytosol | 1.2.1.3 | WP_011984085.1 or WP_012094672.1 | -
4-aminobutyrate transaminase | 4-Aminobutanoate + 2-Oxoglutarate -> L-Glutamate + Succinic semialdehyde | cytosol | 2.6.1.19 | WP_012094170.1 or WP_081428341.1 | -
N-acetylglutamate synthase | Acetyl-CoA + L-Glutamate -> N-Acetyl-L-glutamate + Coenzyme A + H+ | cytosol | 2.3.1.1 | WP_012095288.1 or WP_041809378.1 | -
Acetylglutamate kinase | N-Acetyl-L-glutamate + ATP -> N-Acetyl-L-glutamyl 5-phosphate + ADP | cytosol | 2.7.2.8 | WP_012095286.1 | -
N-acetyl-g-glutamyl-phosphate reductase | N-Acetyl-L-glutamate 5-semialdehyde + Nicotinamide adenine dinucleotide phosphate + Phosphate <-> N-Acetyl-L-glutamyl 5-phosphate + H+ + Nicotinamide adenine dinucleotide phosphate - reduced | cytosol | 1.2.1.38 | WP_012095289.1 | -
Acetylornithine transaminase | N2-Acetyl-L-ornithine + 2-Oxoglutarate <-> N-Acetyl-L-glutamate 5-semialdehyde + L-Glutamate | cytosol | 2.6.1.11 | WP_012095285.1 | -
2-keto-4-methylthiobutyrate transamination | L-Glutamate + 2-keto-4-methylthiobutyrate -> 2-Oxoglutarate + L-Methionine | cytosol | 2.6.1.5, 2.6.1.57 | WP_011983347.1 | -
Ornithine transaminase | 2-Oxoglutarate + Ornithine -> L-Glutamate + L-Glutamate 5-semialdehyde | cytosol | 2.6.1.13 | WP_011983958.1 | -
L-glutamate 5-semialdehyde dehydratase (spontaneous) | L-Glutamate 5-semialdehyde -> 1-Pyrroline-5-carboxylate + H+ + H2O | cytosol | - | none (spontaneous) | -
1-pyrroline-5-carboxylate dehydrogenase | 1-Pyrroline-5-carboxylate + 2 H2O + Nicotinamide adenine dinucleotide -> L-Glutamate + H+ + Nicotinamide adenine dinucleotide - reduced | cytosol | 1.5.1.12 | WP_011983411.1 | -
Pyrroline-5-carboxylate reductase | 1-Pyrroline-5-carboxylate + 2 H+ + Nicotinamide adenine dinucleotide phosphate - reduced -> Nicotinamide adenine dinucleotide phosphate + L-Proline | cytosol | 1.5.1.2 | WP_011983325.1 or WP_012095293.1 or WP_041810029.1 | -
Succinate-semialdehyde dehydrogenase (NAD) | H2O + Nicotinamide adenine dinucleotide + Succinic semialdehyde -> 2 H+ + Nicotinamide adenine dinucleotide - reduced + Succinate | cytosol | 1.2.1.24 | WP_011983427.1 | -
Succinate-semialdehyde dehydrogenase (NADP) | H2O + Nicotinamide adenine dinucleotide phosphate + Succinic semialdehyde -> 2 H+ + Nicotinamide adenine dinucleotide phosphate - reduced + Succinate | cytosol | 1.2.1.79 | WP_011983427.1 | -
Spermidine synthase | S-Adenosylmethioninamine + Putrescine -> 5-Methylthioadenosine + H+ + Spermidine | cytosol | 2.5.1.16 | WP_012096329.1 | -
Methylthioadenosine nucleosidase | 5-Methylthioadenosine + H2O -> 5-Methylthio-D-ribose + Adenine | cytosol | 3.2.2.9 | WP_012095547.1 or WP_087098721.1 | -
5-methylthioribose kinase | 5-Methylthio-D-ribose + ATP -> ADP + H+ + 5-Methylthio-5-deoxy-D-ribose 1-phosphate | cytosol | 2.7.1.100 | WP_012095190.1 | -
5-methylthioribose-1-phosphate isomerase | 5-Methylthio-5-deoxy-D-ribose 1-phosphate <-> 5-Methylthio-5-deoxy-D-ribulose 1-phosphate | cytosol | 5.3.1.23 | WP_012095189.1 | -
5-Methylthio-5-deoxy-D-ribulose 1-phosphate dehydratase | 5-Methylthio-5-deoxy-D-ribulose 1-phosphate -> H2O + 2,3-diketo-5-methylthio-1-phosphopentane | cytosol | 4.2.1.109 | WP_012095195.1 | -
Ornithine cyclodeaminase | Ornithine -> Ammonium + L-Proline | cytosol | 4.3.1.12 | WP_012094506.1 | -
Adenosylmethionine decarboxylase | S-Adenosyl-L-methionine + H+ -> S-Adenosylmethioninamine + CO2 | cytosol | 4.1.1.50 | WP_012095726.1 | -
Aminopeptidase (pro-gly) | H2O + L-Prolinylglycine -> Glycine + L-Proline | cytosol | - | WP_012094289.1 or WP_012095986.1 | -
Carbamoyl-phosphate synthase (glutamine-hydrolysing) | 2 ATP + L-Glutamine + H2O + Bicarbonate -> 2 ADP + Carbamoyl phosphate + L-Glutamate + 2 H+ + Phosphate | cytosol | 6.3.5.5 | WP_012094976.1 and WP_041809918.1 | -

Genes: WP_012094170.1, WP_081428341.1, WP_011984085.1, WP_012094672.1, WP_012095286.1, WP_012095288.1, WP_041809378.1, WP_012095285.1, WP_012095726.1, WP_012096328.1, WP_012095289.1, WP_012094289.1, WP_012095986.1, WP_087095279.1, WP_012094667.1, WP_012095763.1, WP_012095764.1, WP_012094976.1, WP_041809918.1, WP_012095195.1, WP_012095547.1, WP_087098721.1, WP_012095189.1, WP_012095190.1, WP_011983465.1, WP_012094506.1, WP_011983958.1, WP_011983411.1, WP_011983325.1, WP_012095293.1, WP_041810029.1, WP_012096329.1, WP_011983427.1, WP_011983347.1

Subsystem: Arginine and proline metabolism